AGORA2 Salmonella enterica subsp enterica serovar Agona str 38 O 03: Glycerophospholipid metabolism (part 2 of 2)
Organism: Salmonella enterica subsp enterica serovar Agona str 38 O 03
206 reactions and 67 genes.

105. anteisoheptadecanoyl-phosphatidylserine decarboxylase, EC 4.1.1.65
   H+ + Phosphatidylserine (14-methyl-hexadecanoyl, anteiso-C17) => CO2 + Phosphatidylethanolamine (14-methyl-hexadecanoyl, anteiso-C17)  (cytosol)
   Genes: SA38_RS12030

106. isotetradecanoyl-glycerol-3-phosphate O-acyltransferase, EC 2.3.1.15
   Glycerol 3-phosphate + H+ + fa1coa,Iso-C14:0 CoA Isotetradecanoyl-CoA => 1-isotetradecanoyl-sn-glycerol 3-phosphate (12-methyl-tridecanoyl, iso-C14) + CoA  (cytosol)
   Genes: (WP_001272784.1 or SA38_RS14000) or (SA38_RS12905 and SA38_RS17640)

107. isotetradecanoyl-1-acylglycerol-3-phosphate O-acyltransferase, EC 2.3.1.51
   1-isotetradecanoyl-sn-glycerol 3-phosphate (12-methyl-tridecanoyl, iso-C14) + fa1coa,Iso-C14:0 CoA Isotetradecanoyl-CoA => CoA + H+ + 1,2-diisotetradecanoyl-sn-glycerol 3-phosphate (12-methyl-tridecanoyl, iso-C14)  (cytosol)
   Genes: SA38_RS25025 or WP_000965730.1

108. isotetradecanoyl-phosphatidate cytidylyltransferase, EC 2.7.7.41
   CTP + H+ + 1,2-diisotetradecanoyl-sn-glycerol 3-phosphate (12-methyl-tridecanoyl, iso-C14) => CDP-1,2-diisotetradecanoylglycerol (12-methyl-tridecanoyl, iso-C14) + Diphosphate  (cytosol)
   Genes: SA38_RS27530 or WP_000922422.1

109. isotetradecanoyl-CDPdiacylglycerolsn-glycerol-3-phosphate 3-phosphatidyltransferase, EC 2.7.8.5
   CDP-1,2-diisotetradecanoylglycerol (12-methyl-tridecanoyl, iso-C14) + Glycerol 3-phosphate => CMP + H+ + Phosphatidylglycerophosphate (12-methyltridecanoyl, iso-C14)  (cytosol)
   Genes: SA38_RS16630 or WP_001160192.1

110. isotetradecanoyl-Phosphatidylglycerophosphate phosphohydrolase, EC 3.1.3.27
   H2O + Phosphatidylglycerophosphate (12-methyltridecanoyl, iso-C14) => Phosphatidylglycerol (12-methyltridecanoyl, iso-C14) + phosphate  (cytosol)
   Genes: (SA38_RS19265 or WP_000154063.1) or (WP_000948651.1 or SA38_RS15705)

111. isotetradecanoyl-CDPdiacylglycerol-serine O-phosphatidyltransferase, EC 2.7.8.8
   CDP-1,2-diisotetradecanoylglycerol (12-methyl-tridecanoyl, iso-C14) + L-serine => CMP + H+ + Phosphatidylserine (12-methyl-tridecanoyl, iso-C14)  (cytosol)
   Genes: SA38_RS11075

112. isotetradecanoyl-phosphatidylserine decarboxylase, EC 4.1.1.65
   H+ + Phosphatidylserine (12-methyl-tridecanoyl, iso-C14) => CO2 + Phosphatidylethanolamine (12-methyl-tridecanoyl, iso-C14)  (cytosol)
   Genes: SA38_RS12030

113. isopentadecanoyl-glycerol-3-phosphate O-acyltransferase, EC 2.3.1.15
   Glycerol 3-phosphate + H+ + fa3coa,Iso-C15:0 CoA Isopentadecanoyl-CoA => 1-isopentadecanoyl-sn-glycerol 3-phosphate (13-methyl-tetradecanoyl, iso-C15) + CoA  (cytosol)
   Genes: (WP_001272784.1 or SA38_RS14000) or (SA38_RS12905 and SA38_RS17640)

114. isopentadecanoyl-1-acylglycerol-3-phosphate O-acyltransferase, EC 2.3.1.51
   1-isopentadecanoyl-sn-glycerol 3-phosphate (13-methyl-tetradecanoyl, iso-C15) + fa3coa,Iso-C15:0 CoA Isopentadecanoyl-CoA => CoA + H+ + 1,2-diisopentadecanoyl-sn-glycerol 3-phosphate (13-methyl-tetradecanoyl, iso-C15)  (cytosol)
   Genes: SA38_RS25025 or WP_000965730.1

115. isopentadecanoyl-phosphatidate cytidylyltransferase, EC 2.7.7.41
   CTP + H+ + 1,2-diisopentadecanoyl-sn-glycerol 3-phosphate (13-methyl-tetradecanoyl, iso-C15) => CDP-1,2-diisopentadecanoylglycerol (13-methyl-tetradecanoyl, iso-C15) + Diphosphate  (cytosol)
   Genes: SA38_RS27530 or WP_000922422.1

116. isopentadecanoyl-CDPdiacylglycerolsn-glycerol-3-phosphate 3-phosphatidyltransferase, EC 2.7.8.5
   CDP-1,2-diisopentadecanoylglycerol (13-methyl-tetradecanoyl, iso-C15) + Glycerol 3-phosphate => CMP + H+ + Phosphatidylglycerophosphate (13-methyltetradecanoyl, iso-C15)  (cytosol)
   Genes: SA38_RS16630 or WP_001160192.1

117. isopentadecanoyl-Phosphatidylglycerophosphate phosphohydrolase, EC 3.1.3.27
   H2O + Phosphatidylglycerophosphate (13-methyltetradecanoyl, iso-C15) => Phosphatidylglycerol (13-methyltetradecanoyl, iso-C15) + phosphate  (cytosol)
   Genes: (SA38_RS19265 or WP_000154063.1) or (SA38_RS15705 or WP_000948651.1)

118. isopentadecanoyl-CDPdiacylglycerol-serine O-phosphatidyltransferase, EC 2.7.8.8
   CDP-1,2-diisopentadecanoylglycerol (13-methyl-tetradecanoyl, iso-C15) + L-serine => CMP + H+ + Phosphatidylserine (13-methyl-tetradecanoyl, iso-C15)  (cytosol)
   Genes: SA38_RS11075

119. isopentadecanoyl-phosphatidylserine decarboxylase, EC 4.1.1.65
   H+ + Phosphatidylserine (13-methyl-tetradecanoyl, iso-C15) => CO2 + Phosphatidylethanolamine (13-methyl-tetradecanoyl, iso-C15)  (cytosol)
   Genes: SA38_RS12030

120. isohexadecanoyl-glycerol-3-phosphate O-acyltransferase, EC 2.3.1.15
   Glycerol 3-phosphate + H+ + fa6coa,Iso-C16:0 CoA Isohexadecanoyl-CoA => 1-isohexadecanoyl-sn-glycerol 3-phosphate (14-methyl-pentadecanoyl, iso-C16) + CoA  (cytosol)
   Genes: (WP_001272784.1 or SA38_RS14000) or (SA38_RS12905 and SA38_RS17640)

121. isohexadecanoyl-1-acylglycerol-3-phosphate O-acyltransferase, EC 2.3.1.51
   1-isohexadecanoyl-sn-glycerol 3-phosphate (14-methyl-pentadecanoyl, iso-C16) + fa6coa,Iso-C16:0 CoA Isohexadecanoyl-CoA => CoA + H+ + 1,2-diisohexadecanoyl-sn-glycerol 3-phosphate (14-methyl-pentadecanoyl, iso-C16)  (cytosol)
   Genes: SA38_RS25025 or WP_000965730.1

122. isohexadecanoyl-phosphatidate cytidylyltransferase, EC 2.7.7.41
   CTP + H+ + 1,2-diisohexadecanoyl-sn-glycerol 3-phosphate (14-methyl-pentadecanoyl, iso-C16) => CDP-1,2-diisohexadecanoylglycerol (14-methyl-pentadecanoyl, iso-C16) + Diphosphate  (cytosol)
   Genes: WP_000922422.1 or SA38_RS27530

123. isohexadecanoyl-CDPdiacylglycerolsn-glycerol-3-phosphate 3-phosphatidyltransferase, EC 2.7.8.5
   CDP-1,2-diisohexadecanoylglycerol (14-methyl-pentadecanoyl, iso-C16) + Glycerol 3-phosphate => CMP + H+ + Phosphatidylglycerophosphate (14-methylpentadecanoyl, iso-C16)  (cytosol)
   Genes: WP_001160192.1 or SA38_RS16630

124. isohexadecanoyl-Phosphatidylglycerophosphate phosphohydrolase, EC 3.1.3.27
   H2O + Phosphatidylglycerophosphate (14-methylpentadecanoyl, iso-C16) => Phosphatidylglycerol (14-methylpentadecanoyl, iso-C16) + phosphate  (cytosol)
   Genes: (WP_000154063.1 or SA38_RS19265) or (WP_000948651.1 or SA38_RS15705)

125. isohexadecanoyl-CDPdiacylglycerol-serine O-phosphatidyltransferase, EC 2.7.8.8
   CDP-1,2-diisohexadecanoylglycerol (14-methyl-pentadecanoyl, iso-C16) + L-serine => CMP + H+ + Phosphatidylserine (14-methyl-pentadecanoyl, iso-C16)  (cytosol)
   Genes: SA38_RS11075

126. isohexadecanoyl-phosphatidylserine decarboxylase, EC 4.1.1.65
   H+ + Phosphatidylserine (14-methyl-pentadecanoyl, iso-C16) => CO2 + Phosphatidylethanolamine (14-methyl-pentadecanoyl, iso-C16)  (cytosol)
   Genes: SA38_RS12030

127. isoheptadecanoyl-glycerol-3-phosphate O-acyltransferase, EC 2.3.1.15
   Glycerol 3-phosphate + fa11coa, Iso-C17:0 CoA Isoheptadecanoyl-CoA => 1-isoheptadecanoyl-sn-glycerol 3-phosphate (15-methyl-hexadecanoyl, iso-C17) + CoA  (cytosol)
   Genes: (WP_001272784.1 or SA38_RS14000) or (SA38_RS12905 and SA38_RS17640)

128. isoheptadecanoyl-1-acylglycerol-3-phosphate O-acyltransferase, EC 2.3.1.51
   1-isoheptadecanoyl-sn-glycerol 3-phosphate (15-methyl-hexadecanoyl, iso-C17) + fa11coa, Iso-C17:0 CoA Isoheptadecanoyl-CoA => CoA + 1,2-diisoheptadecanoyl-sn-glycerol 3-phosphate (15-methyl-hexadecanoyl, iso-C17)  (cytosol)
   Genes: SA38_RS25025 or WP_000965730.1

129. isoheptadecanoyl-phosphatidate cytidylyltransferase, EC 2.7.7.41
   CTP + H+ + 1,2-diisoheptadecanoyl-sn-glycerol 3-phosphate (15-methyl-hexadecanoyl, iso-C17) => CDP-1,2-diisoheptadecanoylglycerol (15-methyl-hexadecanoyl, iso-C17) + Diphosphate  (cytosol)
   Genes: WP_000922422.1 or SA38_RS27530

130. isoheptadecanoyl-CDPdiacylglycerolsn-glycerol-3-phosphate 3-phosphatidyltransferase, EC 2.7.8.5
   CDP-1,2-diisoheptadecanoylglycerol (15-methyl-hexadecanoyl, iso-C17) + Glycerol 3-phosphate => CMP + H+ + Phosphatidylglycerophosphate (15-methyl-hexadecanoyl, iso-C17)  (cytosol)
   Genes: WP_001160192.1 or SA38_RS16630

131. isoheptadecanoyl-Phosphatidylglycerophosphate phosphohydrolase, EC 3.1.3.27
   H2O + Phosphatidylglycerophosphate (15-methyl-hexadecanoyl, iso-C17) => Phosphatidylglycerol (15-methyl-hexadecanoyl, iso-C17) + phosphate  (cytosol)
   Genes: (SA38_RS19265 or WP_000154063.1) or (SA38_RS15705 or WP_000948651.1)

132. isoheptadecanoyl-CDPdiacylglycerol-serine O-phosphatidyltransferase, EC 2.7.8.8
   CDP-1,2-diisoheptadecanoylglycerol (15-methyl-hexadecanoyl, iso-C17) + L-serine => CMP + H+ + Phosphatidylserine (15-methyl-hexadecanoyl, iso-C17)  (cytosol)
   Genes: SA38_RS11075

133. isoheptadecanoyl-phosphatidylserine decarboxylase, EC 4.1.1.65
   H+ + Phosphatidylserine (15-methyl-hexadecanoyl, iso-C17) => CO2 + Phosphatidylethanolamine (15-methyl-hexadecanoyl, iso-C17)  (cytosol)
   Genes: SA38_RS12030

134. Glycerol-3-Phosphate Dehydrogenase (NAD), EC 1.1.1.94
   Glycerol 3-phosphate + NAD+ <=> Dihydroxyacetone phosphate + H+ + NADH  (cytosol)
   Genes: SA38_RS25550 or SA38_RS25550

135. Alkaline Phosphatase, EC 3.1.3.1
   Dihydroxyacetone phosphate + H2O => glycerone + phosphate  (cytosol)
   Genes: WP_000985574.1 or WP_000217910.1

136. Acyl-CoA:glycerone-phosphate O-acyltransferase
   Acyl coenzyme A + Dihydroxyacetone phosphate <=> 1-acylglycerone 3-phosphate(2-) + CoA + H+  (cytosol)
   Genes: SA38_RS14270 or WP_001122767.1

137. glycerol-3-phosphate dehydrogenase (NADP), EC 1.1.1.94
   Glycerol 3-phosphate + NADP+ => Dihydroxyacetone phosphate + H+ + NADPH  (cytosol)
   Genes: SA38_RS25550 or SA38_RS25550

138. glycerol-3-phosphate dehydrogenase (ubiquinone-8), EC 1.1.99.5
   Glycerol 3-phosphate + Ubiquinone-8 => Dihydroxyacetone phosphate + Ubiquinol-8  (cytosol)
   Genes: WP_000448178.1

139. glycerol-3-phosphate dehydrogenase (menaquinone-8), EC 1.1.99.5
   Glycerol 3-phosphate + Menaquinone 8 => Dihydroxyacetone phosphate + Menaquinol 8  (cytosol)
   Genes: SA38_RS13100 or (SA38_RS08495 and (SA38_RS08500 or WP_000667161.1))

140. glycerol-3-phosphate dehydrogenase (demethylmenaquinone-8), EC 1.1.99.5
   2-Demethylmenaquinone 8 + Glycerol 3-phosphate => 2-Demethylmenaquinol 8 + Dihydroxyacetone phosphate  (cytosol)
   Genes: SA38_RS13100 or (SA38_RS08495 and (WP_000667161.1 or SA38_RS08500))

141. glycerol 3 phosphate dehydrogenase FAD irreversible
   FAD + Glycerol 3-phosphate => Dihydroxyacetone phosphate + FADH2  (cytosol)
   Genes: (WP_000667161.1 or SA38_RS08500) or SA38_RS13100 or SA38_RS08495 or WP_000448178.1

142. Phosphatidylserine syntase (n-C14:0), EC 2.7.8.8
   CDP-1,2-ditetradecanoylglycerol + L-serine => CMP + H+ + phosphatidylserine (ditetradecanoyl, n-C14:0)  (cytosol)
   Genes: SA38_RS11075

143. Phosphatidylserine decarboxylase (n-C14:0), EC 4.1.1.65
   H+ + phosphatidylserine (ditetradecanoyl, n-C14:0) => CO2 + phosphatidylethanolamine (ditetradecanoyl, n-C14:0)  (cytosol)
   Genes: SA38_RS12030

144. N-Acyl-L-amino-acid amidohydrolase
   N-Acyl-L-amino acid + H2O <=> R total + H+ + L-2-Amino acid  (cytosol)
   Genes: WP_001277822.1

145. CDP-choline:1-alkyl-2-acetylglycerol cholinephosphotransferase
   1-Alkyl-2-acetyl-sn-glycerol + CDPcholine <=> 2-Acetyl-1-alkyl-sn-glycero-3-phosphocholine + CMP + H+  (cytosol)
   Genes: WP_000052221.1

146. 6-carboxyhexanoate-CoA ligase, EC 6.2.1.14
   ATP + CoA + Pimelate => AMP + Pimeloyl-CoA + Diphosphate  (cytosol)

147. diacylglycerol kinase (n-C12:0), EC 2.7.1.107
   1,2-Diacyl-sn-glycerol (didodecanoyl, n-C12:0) + ATP => ADP + H+ + 1,2-didodecanoyl-sn-glycerol 3-phosphate  (cytosol)
   Genes: SA38_RS13995 or WP_000002900.1

148. diacylglycerol kinase (n-C14:0), EC 2.7.1.107
   1,2-Diacyl-sn-glycerol (ditetradecanoyl, n-C14:0) + ATP => ADP + H+ + 1,2-ditetradecanoyl-sn-glycerol 3-phosphate  (cytosol)
   Genes: WP_000002900.1 or SA38_RS13995

149. diacylglycerol kinase (n-C14:1), EC 2.7.1.107
   1,2-Diacyl-sn-glycerol (ditetradec-7-enoyl, n-C14:1) + ATP => ADP + H+ + 1,2-ditetradec-7-enoyl-sn-glycerol 3-phosphate  (cytosol)
   Genes: WP_000002900.1 or SA38_RS13995

150. diacylglycerol kinase (n-C16:0), EC 2.7.1.107
   1,2-Diacyl-sn-glycerol (dihexadecanoyl, n-C16:0) + ATP => ADP + H+ + 1,2-dihexadecanoyl-sn-glycerol 3-phosphate  (cytosol)
   Genes: SA38_RS13995 or WP_000002900.1

151. diacylglycerol kinase (n-C16:1), EC 2.7.1.107
   1,2-Diacyl-sn-glycerol (dihexadec-9-enoyl, n-C16:1) + ATP => ADP + H+ + 1,2-dihexadec-9-enoyl-sn-glycerol 3-phosphate  (cytosol)
   Genes: WP_000002900.1 or SA38_RS13995

152. diacylglycerol kinase (n-C18:0), EC 2.7.1.107
   1,2-Diacyl-sn-glycerol (dioctadecanoyl, n-C18:0) + ATP => ADP + H+ + 1,2-dioctadecanoyl-sn-glycerol 3-phosphate  (cytosol)
   Genes: WP_000002900.1 or SA38_RS13995

153. diacylglycerol kinase (n-C18:1), EC 2.7.1.107
   1,2-Diacyl-sn-glycerol (dioctadec-11-enoyl, n-C18:1) + ATP => ADP + H+ + 1,2-dioctadec-11-enoyl-sn-glycerol 3-phosphate  (cytosol)
   Genes: WP_000002900.1 or SA38_RS13995

154. Ethanolamine-Phosphate Cytidylyltransferase, EC 2.7.7.14
   (2-Aminoethyl)phosphonate + CTP + H+ => CMP-2-aminoethylphosphonate + Diphosphate  (cytosol)
   Genes: SA38_RS09070

155. Glycerophosphodiester Phosphodiesterase (Glycerophosphocholine), EC 3.1.4.2, 3.1.4.46
   sn-Glycero-3-phosphocholine + H2O => Choline + Glycerol 3-phosphate + H+  (cytosol)
   Genes: (SA38_RS13230 or WP_000858952.1 or WP_000073548.1) or SA38_RS08485

156. Choline dehydrogenase (NADP)
   Choline + NADP+ <=> betaine aldehyde + H+ + NADPH  (cytosol)
   Genes: SA38_RS20880 or WP_000864936.1 or SA38_RS14980 or SA38_RS19900 or WP_000152567.1

157. Phosphatidylcholine:Sterol O-Acyltransferase, EC 2.3.1.43
   cholesterol + Phosphatidylcholine => lysophosphatidylcholine + cholesterol ester  (cytosol)
   Genes: WP_000118931.1 or SA38_RS23955

158. Lysolecithin 2,3-acylmutase
   2-Acyl-Sn-Glycero-3-Phosphocholine <=> lysophosphatidylcholine  (cytosol)
   Genes: SA38_RS12510 or WP_000071169.1

159. anteisoheptadecanoyl-Diacylglycerol kinase, EC 2.7.1.107
   1,2-Dianteisoheptadecanoyl-sn-glycerol + ATP => ADP + H+ + 1,2-dianteisoheptadecanoyl-sn-glycerol 3-phosphate (14-methyl-hexadecanoyl, anteiso-C17)  (cytosol)
   Genes: SA38_RS13995 or WP_000002900.1

160. anteisopentadecanoyl-Diacylglycerol kinase, EC 2.7.1.107
   1,2-Dianteisopentadecanoyl-sn-glycerol + ATP => ADP + H+ + 1,2-dianteisopentadecanoyl-sn-glycerol 3-phosphate (12-methyl-tetradecanoyl, anteiso-C15)  (cytosol)
   Genes: WP_000002900.1 or SA38_RS13995

161. isoheptadecanoyl-Diacylglycerol kinase, EC 2.7.1.107
   1,2-Diisoheptadecanoyl-sn-glycerol + ATP => ADP + H+ + 1,2-diisoheptadecanoyl-sn-glycerol 3-phosphate (15-methyl-hexadecanoyl, iso-C17)  (cytosol)
   Genes: SA38_RS13995 or WP_000002900.1

162. isohexadecanoyl-Diacylglycerol kinase, EC 2.7.1.107
   1,2-Diisohexadecanoyl-sn-glycerol + ATP => ADP + H+ + 1,2-diisohexadecanoyl-sn-glycerol 3-phosphate (14-methyl-pentadecanoyl, iso-C16)  (cytosol)
   Genes: SA38_RS13995 or WP_000002900.1

163. isopentadecanoyl-Diacylglycerol kinase, EC 2.7.1.107
   1,2-Diisopentadecanoyl-sn-glycerol + ATP => ADP + H+ + 1,2-diisopentadecanoyl-sn-glycerol 3-phosphate (13-methyl-tetradecanoyl, iso-C15)  (cytosol)
   Genes: SA38_RS13995 or WP_000002900.1

164. isotetradecanoyl-Diacylglycerol kinase, EC 2.7.1.107
   1,2-Diisotetradecanoyl-sn-glycerol + ATP => ADP + H+ + 1,2-diisotetradecanoyl-sn-glycerol 3-phosphate (12-methyl-tridecanoyl, iso-C14)  (cytosol)
   Genes: WP_000002900.1 or SA38_RS13995

165. Lysophospholipase L1 (2-acylglycerophosphoethanolamine, n-C12:0), EC 3.1.1.5
   1-Acyl-sn-glycero-3-phosphoethanolamine (n-C12:0) + H2O => laurate + sn-Glycero-3-phosphoethanolamine + H+  (cytosol)
   Genes: WP_000487685.1 or SA38_RS21480

166. Glycerophosphodiester phosphodiesterase (Glycerophosphoethanolamine), EC 3.1.4.46
   sn-Glycero-3-phosphoethanolamine + H2O => Ethanolamine + Glycerol 3-phosphate + H+  (cytosol)
   Genes: (WP_000858952.1 or WP_000073548.1 or SA38_RS13230) or SA38_RS08485

167. Lysophospholipase L1 (2-acylglycerophosphoethanolamine, n-C14:0), EC 3.1.1.5
   1-Acyl-sn-glycero-3-phosphoethanolamine (n-C14:0) + H2O => sn-Glycero-3-phosphoethanolamine + H+ + tetradecanoate (n-C14:0)  (cytosol)
   Genes: WP_000487685.1 or SA38_RS21480

168. Lysophospholipase L1 (2-acylglycerophosphoethanolamine, n-C14:1), EC 3.1.1.5
   1-Acyl-sn-glycero-3-phosphoethanolamine (n-C14:1) + H2O => sn-Glycero-3-phosphoethanolamine + H+ + tetradecenoate (n-C14:1)  (cytosol)
   Genes: SA38_RS21480 or WP_000487685.1

169. Lysophospholipase L1 (2-acylglycerophosphoethanolamine, n-C16:0), EC 3.1.1.5
   1-Acyl-sn-glycero-3-phosphoethanolamine (n-C16:0) + H2O => sn-Glycero-3-phosphoethanolamine + H+ + Hexadecanoate (n-C16:0)  (cytosol)
   Genes: WP_000487685.1 or SA38_RS21480

170. Lysophospholipase L1 (2-acylglycerophosphoethanolamine, n-C16:1), EC 3.1.1.5
   1-Acyl-sn-glycero-3-phosphoethanolamine (n-C16:1) + H2O => sn-Glycero-3-phosphoethanolamine + H+ + Hexadecenoate (n-C16:1)  (cytosol)
   Genes: WP_000487685.1 or SA38_RS21480

171. Lysophospholipase L1 (2-acylglycerophosphoethanolamine, n-C18:0), EC 3.1.1.5
   1-Acyl-sn-glycero-3-phosphoethanolamine (n-C18:0) + H2O => sn-Glycero-3-phosphoethanolamine + H+ + octadecanoate (n-C18:0)  (cytosol)
   Genes: SA38_RS21480 or WP_000487685.1

172. Lysophospholipase L1 (2-acylglycerophosphoethanolamine, n-C18:1), EC 3.1.1.5
   1-Acyl-sn-glycero-3-phosphoethanolamine (n-C18:1) + H2O => sn-Glycero-3-phosphoethanolamine + H+ + octadecenoate (n-C18:1)  (cytosol)
   Genes: WP_000487685.1 or SA38_RS21480

173. Lysophospholipase L1 (2-acylglycerophosphoglycerol, n-C12:0), EC 3.1.1.5
   1-Acyl-sn-glycero-3-phosphoglycerol (n-C12:0) + H2O => laurate + Glycerophosphoglycerol + H+  (cytosol)
   Genes: SA38_RS21480 or WP_000487685.1

174. Glycerophosphodiester phosphodiesterase (Glycerophosphoglycerol), EC 3.1.4.46
   Glycerophosphoglycerol + H2O => Glycerol 3-phosphate + Glycerol + H+  (cytosol)
   Genes: (WP_000858952.1 or WP_000073548.1 or SA38_RS13230) or SA38_RS08485

175. Lysophospholipase L1 (2-acylglycerophosphoglycerol, n-C14:0), EC 3.1.1.5
   1-Acyl-sn-glycero-3-phosphoglycerol (n-C14:0) + H2O => Glycerophosphoglycerol + H+ + tetradecanoate (n-C14:0)  (cytosol)
   Genes: WP_000487685.1 or SA38_RS21480

176. Lysophospholipase L1 (2-acylglycerophosphoglycerol, n-C14:1), EC 3.1.1.5
   1-Acyl-sn-glycero-3-phosphoglycerol (n-C14:1) + H2O => Glycerophosphoglycerol + H+ + tetradecenoate (n-C14:1)  (cytosol)
   Genes: WP_000487685.1 or SA38_RS21480

177. Lysophospholipase L1 (2-acylglycerophosphoglycerol, n-C16:0), EC 3.1.1.5
   1-Acyl-sn-glycero-3-phosphoglycerol (n-C16:0) + H2O => Glycerophosphoglycerol + H+ + Hexadecanoate (n-C16:0)  (cytosol)
   Genes: WP_000487685.1 or SA38_RS21480

178. Lysophospholipase L1 (2-acylglycerophosphoglycerol, n-C16:1), EC 3.1.1.5
   1-Acyl-sn-glycero-3-phosphoglycerol (n-C16:1) + H2O => Glycerophosphoglycerol + H+ + Hexadecenoate (n-C16:1)  (cytosol)
   Genes: WP_000487685.1 or SA38_RS21480

179. Lysophospholipase L1 (2-acylglycerophosphoglycerol, n-C18:0), EC 3.1.1.5
   1-Acyl-sn-glycero-3-phosphoglycerol (n-C18:0) + H2O => Glycerophosphoglycerol + H+ + octadecanoate (n-C18:0)  (cytosol)
   Genes: WP_000487685.1 or SA38_RS21480

180. Lysophospholipase L1 (2-acylglycerophosphoglycerol, n-C18:1), EC 3.1.1.5
   1-Acyl-sn-glycero-3-phosphoglycerol (n-C18:1) + H2O => Glycerophosphoglycerol + H+ + octadecenoate (n-C18:1)  (cytosol)
   Genes: WP_000487685.1 or SA38_RS21480

181. Lysophospholipase L2 (2-acylglycerophosphotidate, n-C12:0), EC 3.1.1.5
   2-dodecanoyl-sn-glycerol 3-phosphate + H2O => laurate + Glycerol 3-phosphate + 2 H+  (cytosol)
   Genes: SA38_RS21480 or WP_000487685.1

182. Lysophospholipase L2 (2-acylglycerophosphotidate, n-C14:0), EC 3.1.1.5
   2-tetradecanoyl-sn-glycerol 3-phosphate + H2O => Glycerol 3-phosphate + 2 H+ + tetradecanoate (n-C14:0)  (cytosol)
   Genes: SA38_RS21480 or WP_000487685.1

183. Lysophospholipase L2 (2-acylglycerophosphotidate, n-C14:1), EC 3.1.1.5
   2-tetradec-7-enoyl-sn-glycerol 3-phosphate + H2O => Glycerol 3-phosphate + 2 H+ + tetradecenoate (n-C14:1)  (cytosol)
   Genes: SA38_RS21480 or WP_000487685.1

184. Lysophospholipase L2 (2-acylglycerophosphotidate, n-C16:0), EC 3.1.1.5
   2-hexadecanoyl-sn-glycerol 3-phosphate + H2O => Glycerol 3-phosphate + 2 H+ + Hexadecanoate (n-C16:0)  (cytosol)
   Genes: SA38_RS21480 or WP_000487685.1

185. Lysophospholipase L2 (2-acylglycerophosphotidate, n-C16:1), EC 3.1.1.5
   2-hexadec-9-enoyl-sn-glycerol 3-phosphate + H2O => Glycerol 3-phosphate + 2 H+ + Hexadecenoate (n-C16:1)  (cytosol)
   Genes: WP_000487685.1 or SA38_RS21480

186. Lysophospholipase L2 (2-acylglycerophosphotidate, n-C18:0), EC 3.1.1.5
   2-octadecanoyl-sn-glycerol 3-phosphate + H2O => Glycerol 3-phosphate + 2 H+ + octadecanoate (n-C18:0)  (cytosol)
   Genes: WP_000487685.1 or SA38_RS21480

187. Lysophospholipase L2 (2-acylglycerophosphotidate, n-C18:1), EC 3.1.1.5
   2-octadec-11-enoyl-sn-glycerol 3-phosphate + H2O => Glycerol 3-phosphate + 2 H+ + octadecenoate (n-C18:1)  (cytosol)
   Genes: WP_000487685.1 or SA38_RS21480

188. Lysophospholipase L2 (2-acylglycerophosphoethanolamine, n-C12:0), EC 3.1.1.5
   2-Acyl-sn-glycero-3-phosphoethanolamine (n-C12:0) + H2O => laurate + sn-Glycero-3-phosphoethanolamine + H+  (cytosol)
   Genes: WP_000487685.1 or SA38_RS21480

189. Lysophospholipase L2 (2-acylglycerophosphoethanolamine, n-C14:0), EC 3.1.1.5
   2-Acyl-sn-glycero-3-phosphoethanolamine (n-C14:0) + H2O => sn-Glycero-3-phosphoethanolamine + H+ + tetradecanoate (n-C14:0)  (cytosol)
   Genes: SA38_RS21480 or WP_000487685.1

190. Lysophospholipase L2 (2-acylglycerophosphoethanolamine, n-C14:1), EC 3.1.1.5
   2-Acyl-sn-glycero-3-phosphoethanolamine (n-C14:1) + H2O => sn-Glycero-3-phosphoethanolamine + H+ + tetradecenoate (n-C14:1)  (cytosol)
   Genes: WP_000487685.1 or SA38_RS21480

191. Lysophospholipase L2 (2-acylglycerophosphoethanolamine, n-C16:0), EC 3.1.1.5
   2-Acyl-sn-glycero-3-phosphoethanolamine (n-C16:0) + H2O => sn-Glycero-3-phosphoethanolamine + H+ + Hexadecanoate (n-C16:0)  (cytosol)
   Genes: SA38_RS21480 or WP_000487685.1

192. Lysophospholipase L2 (2-acylglycerophosphoethanolamine, n-C16:1), EC 3.1.1.5
   2-Acyl-sn-glycero-3-phosphoethanolamine (n-C16:1) + H2O => sn-Glycero-3-phosphoethanolamine + H+ + Hexadecenoate (n-C16:1)  (cytosol)
   Genes: SA38_RS21480 or WP_000487685.1

193. Lysophospholipase L2 (2-acylglycerophosphoethanolamine, n-C18:0), EC 3.1.1.5
   2-Acyl-sn-glycero-3-phosphoethanolamine (n-C18:0) + H2O => sn-Glycero-3-phosphoethanolamine + H+ + octadecanoate (n-C18:0)  (cytosol)
   Genes: SA38_RS21480 or WP_000487685.1

194. Lysophospholipase L2 (2-acylglycerophosphoethanolamine, n-C18:1), EC 3.1.1.5
   2-Acyl-sn-glycero-3-phosphoethanolamine (n-C18:1) + H2O => sn-Glycero-3-phosphoethanolamine + H+ + octadecenoate (n-C18:1)  (cytosol)
   Genes: SA38_RS21480 or WP_000487685.1

195. Lysophospholipase L2 (2-acylglycerophosphoglycerol, n-C12:0), EC 3.1.1.5
   2-Acyl-sn-glycero-3-phosphoglycerol (n-C12:0) + H2O => laurate + Glycerophosphoglycerol + H+  (cytosol)
   Genes: SA38_RS21480 or WP_000487685.1

196. Lysophospholipase L2 (2-acylglycerophosphoglycerol, n-C14:0), EC 3.1.1.5
   2-Acyl-sn-glycero-3-phosphoglycerol (n-C14:0) + H2O => Glycerophosphoglycerol + H+ + tetradecanoate (n-C14:0)  (cytosol)
   Genes: SA38_RS21480 or WP_000487685.1

197. Lysophospholipase L2 (2-acylglycerophosphoglycerol, n-C14:1), EC 3.1.1.5
   2-Acyl-sn-glycero-3-phosphoglycerol (n-C14:1) + H2O => Glycerophosphoglycerol + H+ + tetradecenoate (n-C14:1)  (cytosol)
   Genes: SA38_RS21480 or WP_000487685.1

198. Lysophospholipase L2 (2-acylglycerophosphoglycerol, n-C16:0), EC 3.1.1.5
   2-Acyl-sn-glycero-3-phosphoglycerol (n-C16:0) + H2O => Glycerophosphoglycerol + H+ + Hexadecanoate (n-C16:0)  (cytosol)
   Genes: SA38_RS21480 or WP_000487685.1

199. Lysophospholipase L2 (2-acylglycerophosphoglycerol, n-C16:1), EC 3.1.1.5
   2-Acyl-sn-glycero-3-phosphoglycerol (n-C16:1) + H2O => Glycerophosphoglycerol + H+ + Hexadecenoate (n-C16:1)  (cytosol)
   Genes: SA38_RS21480 or WP_000487685.1

200. Lysophospholipase L2 (2-acylglycerophosphoglycerol, n-C18:0), EC 3.1.1.5
   2-Acyl-sn-glycero-3-phosphoglycerol (n-C18:0) + H2O => Glycerophosphoglycerol + H+ + octadecanoate (n-C18:0)  (cytosol)
   Genes: SA38_RS21480 or WP_000487685.1

201. Lysophospholipase L2 (2-acylglycerophosphoglycerol, n-C18:1), EC 3.1.1.5
   2-Acyl-sn-glycero-3-phosphoglycerol (n-C18:1) + H2O => Glycerophosphoglycerol + H+ + octadecenoate (n-C18:1)  (cytosol)
   Genes: SA38_RS21480 or WP_000487685.1

202. Serine-phosphoethanolamine ethanolaminephosphohydrolase
   H2O + Serine phosphoethanolamine <=> O-phosphonatoethanaminium(1-) + H+ + L-serine  (cytosol)
   Genes: SA38_RS25075

203. Phosphoethanolamine Cytidyltransferase, EC 2.7.7.14
   CTP + O-phosphonatoethanaminium(1-) + H+ => CDP-ethanolamine(1-) + Diphosphate  (cytosol)
   Genes: SA38_RS09070

204. Alkyl Acylglycerol Phosphoethanolamine Transferase
   1-alkyl 2-acylglycerol + CDP-ethanolamine(1-) + H+ => 1-alkyl 2-acylglycerol 3-phosphoethanolamine + CMP + H2O  (cytosol)
   Genes: SA38_RS10430 or WP_000964138.1

205. S-Adenosyl-L-Methionine:Ethanolamine-Phosphate N-Methyltransferase, EC 2.1.1.103
   S-Adenosyl-L-methionine + O-phosphonatoethanaminium(1-) <=> N-methylethanolaminium phosphate(1-) + S-Adenosyl-L-homocysteine + H+  (cytosol)
   Genes: WP_000138962.1

206. CTP:N-methylethanolamine-phosphate cytidylyltransferase
   N-methylethanolaminium phosphate(1-) + CTP + H+ <=> CDP-N-methylethanolamine + Diphosphate  (cytosol)
   Genes: WP_000741640.1 or SA38_RS07125